A KEGG organism pathway
Organism: Salipiger profundus (Prokaryotes > Bacteria > Alphaproteobacteria > Salipiger)
Projected from a reference pathway through KEGG orthologs, so not all of it need apply to this organism.

Reaction sequence 1
1) D-Fructose 6-phosphate => D-Glucosamine 6-phosphate. L-Glutamine + D-Fructose 6-phosphate <=> L-Glutamate + D-Glucosamine 6-phosphate (R00768, EC 2.6.1.16). Catalysed by glutamine---fructose-6-phosphate transaminase (isomerizing): Ga0080559_TMP4435.
2) D-Glucosamine 6-phosphate => alpha-D-Glucosamine 1-phosphate. alpha-D-Glucosamine 1-phosphate <=> D-Glucosamine 6-phosphate (R02060, EC 5.4.2.10). Catalysed by phosphoglucosamine mutase: Ga0080559_TMP2955.
3) alpha-D-Glucosamine 1-phosphate => N-Acetyl-alpha-D-glucosamine 1-phosphate. Acetyl-CoA + alpha-D-Glucosamine 1-phosphate <=> CoA + N-Acetyl-alpha-D-glucosamine 1-phosphate (R05332, EC 2.3.1.157). Catalysed by bifunctional UDP-N-acetylglucosamine pyrophosphorylase / glucosamine-1-phosphate N-acetyltransferase: Ga0080559_TMP4434.
4) N-Acetyl-alpha-D-glucosamine 1-phosphate => UDP-N-acetyl-alpha-D-glucosamine. UTP + N-Acetyl-alpha-D-glucosamine 1-phosphate <=> Diphosphate + UDP-N-acetyl-alpha-D-glucosamine (R00416, EC 2.7.7.23). Catalysed by bifunctional UDP-N-acetylglucosamine pyrophosphorylase / glucosamine-1-phosphate N-acetyltransferase: Ga0080559_TMP4434.
5) UDP-N-acetyl-alpha-D-glucosamine => UDP-N-acetyl-3-(1-carboxyvinyl)-D-glucosamine. Phosphoenolpyruvate + UDP-N-acetyl-alpha-D-glucosamine <=> UDP-N-acetyl-3-(1-carboxyvinyl)-D-glucosamine + Orthophosphate (R00660, EC 2.5.1.7). Catalysed by UDP-N-acetylglucosamine 1-carboxyvinyltransferase: Ga0080559_TMP841.
6) UDP-N-acetyl-3-(1-carboxyvinyl)-D-glucosamine => UDP-N-acetylmuramate. UDP-N-acetylmuramate + NAD+ <=> UDP-N-acetyl-3-(1-carboxyvinyl)-D-glucosamine + NADH + H+ (R03191, EC 1.3.1.98). Catalysed by UDP-N-acetylmuramate dehydrogenase: Ga0080559_TMP4927. Alternatively: UDP-N-acetylmuramate + NADP+ <=> UDP-N-acetyl-3-(1-carboxyvinyl)-D-glucosamine + NADPH + H+ (R03192, EC 1.3.1.98). Catalysed by UDP-N-acetylmuramate dehydrogenase: Ga0080559_TMP4927.

Reaction sequence 2
1) D-Glucose 1-phosphate => dTDP-glucose. dTTP + D-Glucose 1-phosphate <=> Diphosphate + dTDP-glucose (R02328, EC 2.7.7.24). Catalysed by glucose-1-phosphate thymidylyltransferase: Ga0080559_TMP5243.
2) dTDP-glucose => dTDP-4-oxo-6-deoxy-D-glucose. dTDP-glucose <=> dTDP-4-oxo-6-deoxy-D-glucose + H2O (R06513, EC 4.2.1.46). Catalysed by dTDP-glucose 4,6-dehydratase: Ga0080559_TMP5261.
3) dTDP-4-oxo-6-deoxy-D-glucose <=> dTDP-4-dehydro-beta-L-rhamnose (R06514, EC 5.1.3.13). Catalysed by dTDP-4-dehydrorhamnose 3,5-epimerase: Ga0080559_TMP5262.
4) dTDP-4-dehydro-beta-L-rhamnose => dTDP-L-rhamnose. dTDP-L-rhamnose + NADP+ <=> dTDP-4-dehydro-beta-L-rhamnose + NADPH + H+ (R02777, EC 1.1.1.133). Catalysed by dTDP-4-dehydrorhamnose reductase: Ga0080559_TMP3847.

Reaction sequence 3
1) alpha-D-Glucose => alpha-D-Glucose 6-phosphate. ATP + alpha-D-Glucose <=> ADP + alpha-D-Glucose 6-phosphate (R01786, EC 2.7.1.2). Catalysed by glucokinase: Ga0080559_TMP3998.
2) alpha-D-Glucose 6-phosphate => D-Glucose 1-phosphate. D-Glucose 1-phosphate <=> alpha-D-Glucose 6-phosphate (R00959, EC 5.4.2.2). Catalysed by phosphoglucomutase: Ga0080559_TMP3991.
3) D-Glucose 1-phosphate => UDP-glucose. UTP + D-Glucose 1-phosphate <=> Diphosphate + UDP-glucose (R00289, EC 2.7.7.9). Catalysed by UTP--glucose-1-phosphate uridylyltransferase: Ga0080559_TMP1659, Ga0080559_TMP4077.

Reaction sequence 4
1) D-Fructose 6-phosphate <=> D-Mannose 6-phosphate. D-Mannose 6-phosphate <=> D-Fructose 6-phosphate (R00772, EC 5.3.1.8). Catalysed by mannose-1-phosphate guanylyltransferase / mannose-6-phosphate isomerase: Ga0080559_TMP5257.
2) D-Mannose 6-phosphate <=> D-Mannose 1-phosphate (R01818, EC 5.4.2.8). Catalysed by phosphomannomutase: Ga0080559_TMP3361.
3) D-Mannose 1-phosphate => GDP-mannose. GTP + D-Mannose 1-phosphate <=> Diphosphate + GDP-mannose (R00885, EC 2.7.7.13). Catalysed by mannose-1-phosphate guanylyltransferase / mannose-6-phosphate isomerase: Ga0080559_TMP5257.

Reaction sequence 5
1) GDP-mannose => GDP-4-dehydro-6-deoxy-D-mannose. GDP-mannose <=> GDP-4-dehydro-6-deoxy-D-mannose + H2O (R00888, EC 4.2.1.47). Catalysed by GDPmannose 4,6-dehydratase: Ga0080559_TMP5252.
2) GDP-4-dehydro-6-deoxy-D-mannose => GDP-L-fucose. GDP-L-fucose + NADP+ <=> GDP-4-dehydro-6-deoxy-D-mannose + NADPH + H+ (R05692, EC 1.1.1.271). Catalysed by GDP-L-fucose synthase: Ga0080559_TMP5249.

Reaction sequence 6
1) UDP-glucose => UDP-glucuronate. UDP-glucose + H2O + 2 NAD+ <=> UDP-glucuronate + 2 NADH + 2 H+ (R00286, EC 1.1.1.22). Catalysed by UDPglucose 6-dehydrogenase: Ga0080559_TMP5144, Ga0080559_TMP5239.
2) UDP-glucuronate <=> UDP-D-galacturonate (R01385, EC 5.1.3.6). Catalysed by UDP-glucuronate 4-epimerase: Ga0080559_TMP5129, Ga0080559_TMP5145.

Reaction sequence 7 (genes listed for only part of it)
1) D-Ribulose 5-phosphate => D-Arabinose 5-phosphate. D-Arabinose 5-phosphate <=> D-Ribulose 5-phosphate (R01530, EC 5.3.1.13). Catalysed by arabinose-5-phosphate isomerase: Ga0080559_TMP1977.
2) D-Arabinose 5-phosphate => 3-Deoxy-D-manno-octulosonate 8-phosphate. 3-Deoxy-D-manno-octulosonate 8-phosphate + Orthophosphate <=> Phosphoenolpyruvate + D-Arabinose 5-phosphate + H2O (R03254, EC 2.5.1.55). Catalysed by 2-dehydro-3-deoxyphosphooctonate aldolase (KDO 8-P synthase): Ga0080559_TMP1975.
3) 3-Deoxy-D-manno-octulosonate 8-phosphate => 3-Deoxy-D-manno-octulosonate. Reaction R03350. No gene is listed for this step.
4) 3-Deoxy-D-manno-octulosonate => CMP-3-deoxy-D-manno-octulosonate. CTP + 3-Deoxy-D-manno-octulosonate <=> Diphosphate + CMP-3-deoxy-D-manno-octulosonate (R03351, EC 2.7.7.38). Catalysed by 3-deoxy-manno-octulosonate cytidylyltransferase (CMP-KDO synthetase): Ga0080559_TMP1976.

Reaction sequence 8 (genes listed for only part of it)
1) 1,6-Anhydro-N-acetyl-beta-muramate => N-Acetylmuramic acid 6-phosphate. ATP + 1,6-Anhydro-N-acetyl-beta-muramate + H2O <=> ADP + N-Acetylmuramic acid 6-phosphate (R12755, EC 2.7.1.170). Catalysed by anhydro-N-acetylmuramic acid kinase: Ga0080559_TMP4439.
2) N-Acetylmuramic acid 6-phosphate => N-Acetylmuramate. Reaction R11785. No gene is listed for this step.
3) N-Acetylmuramate => N-Acetylmuramic acid alpha-1-phosphate. N-Acetylmuramate + ATP <=> N-Acetylmuramic acid alpha-1-phosphate + ADP (R11024, EC 2.7.1.221). Catalysed by N-acetylmuramate 1-kinase: Ga0080559_TMP1953.
4) N-Acetylmuramic acid alpha-1-phosphate => UDP-N-acetylmuramate. N-Acetylmuramic acid alpha-1-phosphate + UTP <=> UDP-N-acetylmuramate + Diphosphate (R11025, EC 2.7.7.99). Catalysed by N-acetyl-alpha-D-muramate 1-phosphate uridylyltransferase: Ga0080559_TMP1952.

Further reactions
  UDP-glucose <=> UDP-alpha-D-galactose (R00291, EC 5.1.3.2). Catalysed by UDP-glucose 4-epimerase: Ga0080559_TMP1658, Ga0080559_TMP2991.
  D-Glucose 1-phosphate => ADP-glucose. ATP + D-Glucose 1-phosphate <=> Diphosphate + ADP-glucose (R00948, EC 2.7.7.27). Catalysed by glucose-1-phosphate adenylyltransferase: Ga0080559_TMP1459, Ga0080559_TMP3995.
  alpha-D-Glucose 6-phosphate <=> D-Fructose 6-phosphate (R13199, EC 5.3.1.9). Catalysed by glucose-6-phosphate isomerase: Ga0080559_TMP4261.
  N-Acetyl-D-glucosamine => N-Acetyl-alpha-D-glucosamine 1-phosphate. N-Acetyl-D-glucosamine + ATP <=> N-Acetyl-alpha-D-glucosamine 1-phosphate + ADP (R08968, EC 2.7.1.162, 2.7.1.-). Catalysed by N-acetylmuramate 1-kinase: Ga0080559_TMP1953.
  D-Fructose => D-Fructose 6-phosphate. ATP + D-Fructose <=> ADP + D-Fructose 6-phosphate (R00760, EC 2.7.1.4). Catalysed by fructokinase: Ga0080559_TMP2658.

The pathway described above: Biosynthesis of nucleotide sugars - Salipiger profundus
KEGG pathway tpro01250
Class: Pathway map

Modules complete in this genome
  UDP-Glc biosynthesis, Glc => UDP-Glc (M00549)
  dTDP-L-Rha biosynthesis, Glc-1P => dTDP-L-Rha (M00793)
  UDP-GlcNAc biosynthesis, prokaryotes, Fru-6P => UDP-GlcNAc (M00909)
  UDP-MurNAc biosynthesis, Fru-6P => UDP-MurNAc (M00995)
  GDP-L-Fuc biosynthesis, GDP-Man => GDP-L-Fuc (M01016)
  UDP-GlcA/GalA biosynthesis, UDP-Glc => UDP-GlcA => UDP-GalA (M00999)
  GDP-Man biosynthesis, Fru-6P => GDP-Man (M01000)
